G_Galactose metabolism in an organism or community that the file does not name
Subsystem of redball (asaldivar93/haematococcus_lacustris), a genome-scale metabolic model of an organism or community that the file does not name. It holds 15 reactions and 12 genes.

- H2O + Lactose → D-Galactose + alpha-D-glucose in the chloroplast. Lactose galactohydrolase (EC 3.2.1.108, 3.2.1.23), no gene assigned. MetaNetX MNXR101023.
- ATP + D-Galactose → ADP + alpha-D-Galactose 1-phosphate + H+ in the chloroplast. galactokinase, chloroplast (EC 2.7.1.6), encoded by KAJ9512203.1 or KAJ9512204.1 or KAJ9512435.1 or KAJ9512711.1. Rhea 13553; MetaNetX MNXR99985.
- UDP-glucose ⇌ UDP-galactose in the cytoplasm. UDP-glucose 4-epimerase, encoded by KAJ9508512.1 or KAJ9510277.1 or KAJ9513739.1 or KAJ9513878.1 or KAJ9514039.1.
- myo-Inositol + UDP-galactose → 1-alpha-D-Galactosyl-myo-inositol + H+ + UDP in the cytoplasm. inositol 3-alpha-galactosyltransferase (EC 2.4.1.123), no gene assigned. Rhea 12464; MetaNetX MNXR100773.
- 1-alpha-D-Galactosyl-myo-inositol + Sucrose → myo-Inositol + Raffinose in the cytoplasm. 1-alpha-D-Galactosyl-myo-inositol:sucrose (EC 2.4.1.82), no gene assigned. Rhea 20161; MetaNetX MNXR95552.
- H2O + Raffinose → D-Galactose + Sucrose in the cytoplasm. raffinose galactohydrolase, cytosol, encoded by KAJ9520902.1 or KAJ9521015.1 or KAJ9520902.1 or KAJ9521015.1.
- ATP + D-Galactose → ADP + alpha-D-Galactose 1-phosphate + H+ in the cytoplasm. galactokinase (EC 2.7.1.6), encoded by KAJ9512203.1 or KAJ9512204.1 or KAJ9512435.1 or KAJ9512711.1.
- D-Galactose + O2 → Hydrogen peroxide + galctn-D in the cytoplasm. galactose oxidase (EC 1.1.3.9), no gene assigned.
- H2O + Raffinose → beta-D-fructose + melib in the cytoplasm. raffinose fructohydrolase, encoded by KAJ9513739.1 or KAJ9513878.1 or KAJ9514039.1 or KAJ9533191.1.
- H2O + melib → D-Galactose + alpha-D-glucose in the cytoplasm. melibiose galactohydrolase (glc-A), cytosol, encoded by KAJ9520902.1 or KAJ9521015.1 or KAJ9520902.1 or KAJ9521015.1.
- H2O + melib → D-Galactose + beta-D-glucose in the cytoplasm. melibiose galactohydrolase (glc-B), cytosol, encoded by KAJ9520902.1 or KAJ9521015.1 or KAJ9520902.1 or KAJ9521015.1.
- 1-alpha-D-Galactosyl-myo-inositol + H2O → D-Galactose + myo-Inositol in the cytoplasm. 3-O-alpha-D-galactosyl-1D-myo-inositol galactohydrolase, cytosol, encoded by KAJ9520902.1 or KAJ9521015.1 or KAJ9520902.1 or KAJ9521015.1.
- H2O + stc → D-Galactose + Raffinose in the cytoplasm. stachyose galactohydrolase, cytosol, encoded by KAJ9520902.1 or KAJ9521015.1 or KAJ9520902.1 or KAJ9521015.1.
- H2O + stc → beta-D-fructose + mnt in the cytoplasm. stachyose fructohydrolase, encoded by KAJ9513739.1 or KAJ9513878.1 or KAJ9514039.1 or KAJ9533191.1.
- H2O + mnt → D-Galactose + melib in the cytoplasm. manninotriose galactohydrolase, cytosol, encoded by KAJ9520902.1 or KAJ9521015.1 or KAJ9520902.1 or KAJ9521015.1.

Genes: KAJ9512203.1, KAJ9512204.1, KAJ9512435.1, KAJ9512711.1, KAJ9508512.1, KAJ9510277.1, KAJ9513739.1, KAJ9513878.1, KAJ9514039.1, KAJ9520902.1, KAJ9521015.1, KAJ9533191.1